Model Exported from COBRA Toolbox (duartetorreserick/Genome-scale_metabolic_reconstruction): suberin monomers biosynthesis
Organism: an organism or community that the file does not name
4 reactions and 25 genes.
The model file names no subsystems; reactions are grouped by the subsystem or pathway that their identifiers have in BiGG, VMH, KEGG or MetaCyc, so a group may be only a fragment of its pathway.

reaction | equation | compartment | EC | gene rule | PMID
Palmitoyl-CoA hydrolase | H2O + palmitoyl-CoA => H+ + coenzyme A + palmitate | cytosol | 3.1.2.2 | G_PHVUL.002G035500 or G_PHVUL.008G050200 or G_PHVUL.008G065700 or G_PHVUL.008G073300 or G_PHVUL.008G263600 or G_PHVUL.009G160000 or G_PHVUL.003G058900 or G_PHVUL.010G148100 or G_PHVUL.010G093700 or G_PHVUL.010G098200 | -
acyl-coa thiolase (c18:1(c9)) | H2O + oleoyl-CoA => H+ + coenzyme A + oleate | cytosol | 3.1.2.2 | G_PHVUL.008G050200 or G_PHVUL.008G065700 or G_PHVUL.008G073300 or G_PHVUL.008G263600 or G_PHVUL.009G160000 or G_PHVUL.003G058900 or G_PHVUL.010G148100 or G_PHVUL.010G093700 or G_PHVUL.010G098200 | -
RXN-16389 | ATP + coenzyme A + 16-hydroxypalmitate => AMP + diphosphate + 16-hydroxypalmitoyl-CoA | cytosol | 6.2.1.3 | G_PHVUL.002G297800 or G_PHVUL.002G164000 or G_PHVUL.006G005500 or G_PHVUL.006G057300 or G_PHVUL.006G005400 or G_PHVUL.007G212500 or G_PHVUL.007G054900 or G_PHVUL.008G163100 or G_PHVUL.008G115400 or G_PHVUL.011G049400 or G_PHVUL.011G020200 or G_PHVUL.009G124800 or G_PHVUL.003G010600 or G_PHVUL.003G036600 or G_PHVUL.010G148300 | -
RXN-16418 | ATP + coenzyme A + alpha,omega-9Z-octadecenedioate => AMP + diphosphate + omega-carboxy-(9Z)-octadec-9-enoyl-CoA | cytosol | 6.2.1.3 | - | -

Genes: G_PHVUL.002G035500, G_PHVUL.008G050200, G_PHVUL.008G065700, G_PHVUL.008G073300, G_PHVUL.008G263600, G_PHVUL.009G160000, G_PHVUL.003G058900, G_PHVUL.010G148100, G_PHVUL.010G093700, G_PHVUL.010G098200, G_PHVUL.002G297800, G_PHVUL.002G164000, G_PHVUL.006G005500, G_PHVUL.006G057300, G_PHVUL.006G005400, G_PHVUL.007G212500, G_PHVUL.007G054900, G_PHVUL.008G163100, G_PHVUL.008G115400, G_PHVUL.011G049400, G_PHVUL.011G020200, G_PHVUL.009G124800, G_PHVUL.003G010600, G_PHVUL.003G036600, G_PHVUL.010G148300